Pathway: Flagellar assembly - Pantoea ananatis AJ13355
KEGG pathway paj02040
Organism: Pantoea ananatis AJ13355 (Prokaryotes > Bacteria > Enterobacteria > Pantoea)
Projected from a reference pathway through KEGG orthologs, so not all of it need apply to this organism.
Class: Cellular Processes > Cell motility

Genes
  flgA (PAJ_0809): flagellar basal body P-ring formation protein FlgA [K02386]
  flgB (PAJ_0810): flagellar basal-body rod protein FlgB [K02387]
  flgC (PAJ_0811): flagellar basal-body rod protein FlgC [K02388]
  flgD (PAJ_0812): flagellar basal-body rod modification protein FlgD [K02389]
  flgE (PAJ_0813): flagellar hook protein FlgE [K02390]
  flgF (PAJ_0814): flagellar basal-body rod protein FlgF [K02391]
  flgG (PAJ_0815): flagellar basal-body rod protein FlgG [K02392]
  flgH (PAJ_0816): flagellar L-ring protein FlgH [K02393]
  flgI (PAJ_0817): flagellar P-ring protein FlgI [K02394]
  flgJ (PAJ_0818): peptidoglycan hydrolase FlgJ [K02395]
  flgK (PAJ_0819): flagellar hook-associated protein 1 [K02396]
  flgL (PAJ_0820): flagellar hook-associated protein 3 FlgL [K02397]
  flgM (PAJ_0808): negative regulator of flagellin synthesis FlgM [K02398]
  flgN (PAJ_0807): flagellar biosynthesis protein FlgN [K02399]
  flhA (PAJ_1534): flagellar biosynthesis protein FlhA [K02400]
  flhB (PAJ_1535): flagellar biosynthesis protein FlhB [K02401]
  flhC (PAJ_1546): flagellar transcriptional activator FlhC [K02402]
  flhD (PAJ_1547): flagellar transcriptional activator FlhD [K02403]
  fliA (PAJ_1576): RNA polymerase sigma factor FliA [K02405]
  fliC (PAJ_1594): flagellin [K02406]
  fliC (PAJ_1595): flagellin [K02406]
  fliC (PAJ_1596): flagellin [K02406]
  fliC (PAJ_1597): flagellin [K02406]
  fliC (PAJ_2601): flagellin [K02406]
  fliC (PAJ_p0225): flagellin [K02406]
  fliC (PAJ_p0259): flagellin [K02406]
  fliD (PAJ_1598): flagellar hook-associated protein 2 [K02407]
  fliD (PAJ_p0258): flagellar hook-associated protein 2 [K02407]
  fliE (PAJ_1605): flagellar hook-basal body complex protein FliE [K02408]
  fliF (PAJ_1606): flagellar M-ring protein FliF [K02409]
  fliG (PAJ_1607): flagellar motor switch protein FliG [K02410]
  fliH (PAJ_1609): flagellar assembly protein FliH [K02411]
  fliI (PAJ_1610): flagellum-specific ATP synthase [K02412; EC 7.4.2.8]
  fliJ (PAJ_1611): flagellar protein FliJ [K02413]
  fliK (PAJ_1612): flagellar hook-length control protein FliK [K02414]
  fliL (PAJ_1613): flagellar protein FliL [K02415]
  fliM (PAJ_1614): flagellar motor switch protein FliM [K02416]
  fliN (PAJ_1615): flagellar motor switch protein FliN [K02417]
  fliO (PAJ_1616): flagellar protein FliO/FliZ [K02418]
  fliP (PAJ_1617): flagellar biosynthesis protein FliP [K02419]
  fliQ (PAJ_1618): flagellar biosynthesis protein FliQ [K02420]
  fliR (PAJ_1619): flagellar biosynthesis protein FliR [K02421]
  fliS (PAJ_1599): flagellar secretion chaperone FliS [K02422]
  fliT (PAJ_1600): flagellar protein FliT [K02423]
  fliY (PAJ_1573): cystine-binding periplasmic protein precursor FliY [K02424]
  fliZ (PAJ_1575): regulator of sigma S factor FliZ [K02425]
  motA (PAJ_1545): chemotaxis protein MotA [K02556]
  motB (PAJ_1544): chemotaxis protein MotB [K02557]
  rpoD (PAJ_2635): RNA polymerase primary sigma factor [K03086]
  rpoN (PAJ_3573): RNA polymerase sigma-54 factor [K03092]
  flhE (PAJ_1533): flagellar protein FlhE [K03516]
